metaCyc (sthiele/pyasp): vitamin E biosynthesis (tocopherols)
Organism: an organism or community that the file does not name
6 reactions.
The model file names no subsystems; reactions are grouped by the subsystem or pathway that their identifiers have in BiGG, VMH, KEGG or MetaCyc, so a group may be only a fragment of its pathway.

- H+: H + homogentisate: C8H7O4 + phytyl diphosphate: C20H39O7P2 <-> 2-methyl-6-phytyl-1,4-benzoquinol: C27H46O2 + CO2: CO2 + diphosphate: HO7P2 in the CCO-CYTOSOL. rxn07331, no gene assigned.
- 2-methyl-6-phytyl-1,4-benzoquinol: C27H46O2 <-> delta-tocopherol: C27H46O2 in the CCO-CYTOSOL. rxn07334, no gene assigned.
- delta-tocopherol: C27H46O2 + S-adenosyl-L-methionine: C15H23N6O5S <-> H+: H + beta-tocopherol: C28H48O2 + S-adenosyl-L-homocysteine: C14H20N6O5S in the CCO-CYTOSOL. rxn07335, no gene assigned.
- 2-methyl-6-phytyl-1,4-benzoquinol: C27H46O2 + S-adenosyl-L-methionine: C15H23N6O5S <-> H+: H + 2,3-dimethyl-6-phytyl-1,4-benzoquinol: C28H48O2 + S-adenosyl-L-homocysteine: C14H20N6O5S in the CCO-CYTOSOL. rxn07332, no gene assigned.
- gamma-tocopherol: C28H48O2 + S-adenosyl-L-methionine: C15H23N6O5S <-> H+: H + S-adenosyl-L-homocysteine: C14H20N6O5S + alpha-tocopherol: C29H50O2 in the CCO-CYTOSOL. S-adenosyl-L-methionine:gamma-tocopherol 5-O-methyltransferase, no gene assigned.
- 2,3-dimethyl-6-phytyl-1,4-benzoquinol: C28H48O2 <-> gamma-tocopherol: C28H48O2 in the CCO-CYTOSOL. rxn07333, no gene assigned.